Fatty acid biosynthesis in Streptococcus mutans OMZ175
Subsystem of 857099.9 (emmamglass/PATHGENN), a genome-scale metabolic model of Streptococcus mutans OMZ175. It holds 36 reactions and 14 genes.
The model file names no subsystems; reactions are grouped by the subsystem or pathway that their identifiers have in BiGG, VMH, KEGG or MetaCyc, so a group may be only a fragment of its pathway.
Gene identifiers with a prefix, such as smj:SMULJ23_0398, appear to be sequence matches in KEGG and can belong to other species.

- R-3-hydroxypalmitoyl-acyl-carrierprotein- + NADP + 2 H+ <-> 3-oxohexadecanoyl-acp + NADPH in the cytosol. (3R)-3-Hydroxypalmitoyl-[acyl-carrier-protein]:NADP+ oxidoreductase (EC 1.1.1.100, 2.3.1.85, 2.3.1.86), encoded by smj:SMULJ23_0398.
- Myristoyl-ACP + Malonyl-acyl-carrierprotein- <-> CO2 + 3-oxohexadecanoyl-acp + ACP in the cytosol. 3-oxoacyl-[acyl-carrier-protein] synthase (EC 2.3.1.179, 2.3.1.180, 2.3.1.41), encoded by ppsc:EHS13_15185 or smut:SMUGS5_07875.
- H+ + Malonyl-CoA + ACP <-> Malonyl-acyl-carrierprotein- + CoA in the cytosol. FabD (EC 2.3.1.39, 2.3.1.85, 2.3.1.86), encoded by smu:SMU_1741 or smj:SMULJ23_0157.
- Butyryl-ACP + Malonyl-acyl-carrierprotein- <-> CO2 + 3-Oxohexanoyl-[acp] + ACP in the cytosol. 3-oxo-hexanoyl-[acyl-carrier protein] synthase (EC 2.3.1.179, 2.3.1.180, 2.3.1.41), encoded by ppsc:EHS13_15185 or smut:SMUGS5_07875.
- D-3-Hydroxyhexanoyl-[acp] + NADP <-> 3-Oxohexanoyl-[acp] + NADPH in the cytosol. 3-Hydroxyhexanoyl-[Acyl-Carrier Protein] Reductase (EC 1.1.1.100, 2.3.1.85, 2.3.1.86), encoded by smj:SMULJ23_0398.
- H2O + Octanoyl-ACP <-> octanoate + H+ + ACP in the cytosol. Fatty-Acyl-Acp Hydrolase (N-C8:0) (EC 3.1.2.-, 3.1.2.14), encoded by bson:S101395_02058 or smu:SMU_1417c.
- H2O + Decanoyl-ACP <-> Decanoate + H+ + ACP in the cytosol. Fatty-Acyl-Acp Hydrolase (N-C10:0) (EC 3.1.2.-, 3.1.2.14), encoded by bson:S101395_02058 or smu:SMU_1417c.
- H2O + Dodecanoyl-ACP <-> ddca + H+ + ACP in the cytosol. 3.1.2.21-RXN (EC 3.1.2.14), encoded by bson:S101395_02058 or smu:SMU_1417c.
- Octanoyl-ACP + Malonyl-acyl-carrierprotein- <-> CO2 + 3-oxodecanoyl-acp + ACP in the cytosol. 3-oxo-decanoyl-[acyl-carrier protein] synthase (EC 2.3.1.179, 2.3.1.180, 2.3.1.41), encoded by ppsc:EHS13_15185 or smut:SMUGS5_07875.
- (R)-3-Hydroxydecanoyl-[acyl-carrier protein] + NADP <-> 3-oxodecanoyl-acp + NADPH + H+ in the cytosol. (3R)-3-Hydroxydecanoyl-[acyl-carrier-protein]:NADP+ oxidoreductase (EC 1.1.1.100, 2.3.1.85, 2.3.1.86), encoded by smj:SMULJ23_0398.
- Dodecanoyl-ACP + Malonyl-acyl-carrierprotein- <-> CO2 + 3-oxotetradecanoyl-acp + ACP in the cytosol. Beta-Ketoacyl-Acp Synthetase (EC 2.3.1.179, 2.3.1.180, 2.3.1.41), encoded by ppsc:EHS13_15185 or smut:SMUGS5_07875.
- HMA + NADP <-> 3-oxotetradecanoyl-acp + NADPH in the cytosol. 3-Oxo-Meristoyl-[Acyl-Carrier Protein] Reductase (EC 1.1.1.100, 2.3.1.85, 2.3.1.86), encoded by smj:SMULJ23_0398.
- H+ + Hexanoyl-ACP + Malonyl-acyl-carrierprotein- <-> CO2 + 3-oxooctanoyl-acp + ACP in the cytosol. 3-oxo-octanoyl-[acyl-carrier protein] synthase (EC 2.3.1.179, 2.3.1.180, 2.3.1.41), encoded by ppsc:EHS13_15185 or smut:SMUGS5_07875.
- (R)-3-Hydroxyoctanoyl-[acyl-carrier protein] + NADP <-> 3-oxooctanoyl-acp + NADPH + H+ in the cytosol. (3R)-3-Hydroxyoctanoyl-[acyl-carrier-protein]:NADP+ oxidoreductase (EC 1.1.1.100, 2.3.1.85, 2.3.1.86), encoded by smj:SMULJ23_0398.
- Acetyl-ACP + Malonyl-acyl-carrierprotein- <-> CO2 + Acetoacetyl-ACP + ACP in the cytosol. Acetoacetyl-[Acyl-Carrier Protein] Synthase (EC 2.3.1.179, 2.3.1.180, 2.3.1.41), encoded by ppsc:EHS13_15185 or smut:SMUGS5_07875.
- (R)-3-Hydroxybutanoyl-[acyl-carrier protein] + NADP <-> Acetoacetyl-ACP + NADPH in the cytosol. (3R)-3-Hydroxybutanoyl-[acyl-carrier protein]:NADP+ oxidoreductase (EC 1.1.1.100, 2.3.1.85, 2.3.1.86), encoded by smj:SMULJ23_0398.
- Decanoyl-ACP + Malonyl-acyl-carrierprotein- <-> CO2 + 3-oxododecanoyl-acp + ACP in the cytosol. 3-oxo-dodecanoyl-[acyl-carrier protein] synthase (EC 2.3.1.179, 2.3.1.180, 2.3.1.41), encoded by ppsc:EHS13_15185 or smut:SMUGS5_07875.
- D-3-Hydroxydodecanoyl-[acp] + NADP <-> 3-oxododecanoyl-acp + NADPH in the cytosol. 3-Oxo-Dodecanoyl-[Acyl-Carrier Protein] Reductase (EC 1.1.1.100, 2.3.1.85, 2.3.1.86), encoded by smj:SMULJ23_0398.
- H+ + hexadecanoyl-acp + Malonyl-acyl-carrierprotein- <-> 3-Oxostearoyl-[acp] + CO2 + ACP in the cytosol. 3-Oxoacyl-[Acyl-Carrier-Protein] Synthase Homolog (EC 2.3.1.-, 2.3.1.179, 2.3.1.41), encoded by ppsc:EHS13_15185 or smut:SMUGS5_07875.
- H2O + hexadecanoyl-acp <-> Palmitate + ACP in the cytosol. Oleoyl-[acyl-carrier-protein] hydrolase (EC 2.3.1.85, 3.1.2.14), no gene assigned.
- ATP + Acetyl-CoA + H2CO3 -> Malonyl-CoA + ADP + Phosphate + H+ in the cytosol. ACCOACr (EC 6.4.1.2), encoded by smu:SMU_1736 or smj:SMULJ23_0404 or smut:SMUGS5_07855 or smc:SmuNN2025_0385.
- Butyryl-ACP + NAD <-> But-2-enoyl-[acyl-carrier protein] + NADH + 2 H+ in the cytosol. 2enoyl-acp reductase (c4:0) (EC 1.3.1.9, 2.3.1.86), encoded by smu:SMU_1742c.
- (R)-3-Hydroxybutanoyl-[acyl-carrier protein] <-> H2O + But-2-enoyl-[acyl-carrier protein] in the cytosol. Crotonoyl-[Acyl-Carrier-Protein] Hydratase (EC 4.2.1.58), encoded by smut:SMUGS5_07865.
- Myristoyl-ACP + NAD <-> (2E)-Tetradecenoyl-[acp] + NADH + 2 H+ in the cytosol. C-acyltransferase(decarboxylating, oxoacyl- and enoyl-reducing) (EC 1.3.1.9, 2.3.1.86), encoded by smu:SMU_1742c.
- HMA <-> H2O + (2E)-Tetradecenoyl-[acp] in the cytosol. Fatty-Acid Synthase (EC 2.3.1.85, 2.3.1.86, 4.2.1.59), encoded by smut:SMUGS5_07865.
- Dodecanoyl-ACP + NAD <-> (2E)-Dodecenoyl-[acp] + NADH + 2 H+ in the cytosol. Trans Dodec-2-Enoyl-[Acp] Reductase (EC 1.3.1.9, 2.3.1.86), encoded by smu:SMU_1742c.
- D-3-Hydroxydodecanoyl-[acp] <-> H2O + (2E)-Dodecenoyl-[acp] in the cytosol. Fatty-Acid Synthase (EC 2.3.1.85, 2.3.1.86, 4.2.1.58), encoded by smut:SMUGS5_07865.
- hexadecanoyl-acp + NAD <-> (2E)-Hexadecenoyl-[acp] + NADH + H+ in the cytosol. 2enoyl-acp reductase (c16:0) (EC 1.3.1.9, 2.3.1.86), encoded by smu:SMU_1742c.
- 2 H+ + R-3-hydroxypalmitoyl-acyl-carrierprotein- <-> H2O + (2E)-Hexadecenoyl-[acp] in the cytosol. Fatty-Acid Synthase (EC 2.3.1.85, 2.3.1.86, 4.2.1.61), encoded by smut:SMUGS5_07865.
- Octanoyl-ACP + NAD <-> (2E)-Octenoyl-[acp] + NADH + H+ in the cytosol. Trans Oct-2-Enoyl-[Acp] Reductase (EC 1.3.1.9, 2.3.1.86), encoded by smu:SMU_1742c.
- (R)-3-Hydroxyoctanoyl-[acyl-carrier protein] <-> H2O + (2E)-Octenoyl-[acp] in the cytosol. Fatty-Acid Synthase (EC 2.3.1.85, 2.3.1.86, 4.2.1.58), encoded by smut:SMUGS5_07865.
- Decanoyl-ACP + NAD <-> (2E)-Decenoyl-[acp] + NADH + 2 H+ in the cytosol. 2enoyl-acp reductase (c10:0) (EC 1.3.1.9, 2.3.1.86), encoded by smu:SMU_1742c.
- (2E)-Decenoyl-[acp] <-> cis-3-Decenoyl-[acyl-carrier protein] in the cytosol. decenoyl-[acyl-carrier-protein] delta2-trans-delta3-cis-isomerase (EC 5.3.3.14), encoded by smu:SMU_1746c.
- (R)-3-Hydroxydecanoyl-[acyl-carrier protein] <-> H2O + H+ + (2E)-Decenoyl-[acp] in the cytosol. Fatty-Acid Synthase (EC 2.3.1.85, 2.3.1.86, 4.2.1.58), encoded by smut:SMUGS5_07865.
- Hexanoyl-ACP + NAD <-> (2E)-Hexenoyl-[acp] + NADH + H+ in the cytosol. Trans Hex-2-Enoyl-[Acp]-Reductase (EC 1.3.1.9, 2.3.1.86), encoded by smu:SMU_1742c.
- D-3-Hydroxyhexanoyl-[acp] <-> H2O + (2E)-Hexenoyl-[acp] in the cytosol. Fatty-Acid Synthase (EC 2.3.1.85, 2.3.1.86, 4.2.1.58), encoded by smut:SMUGS5_07865.

Genes: smj:SMULJ23_0398, smu:SMU_1736, smj:SMULJ23_0404, smut:SMUGS5_07855, smc:SmuNN2025_0385, smu:SMU_1741, smj:SMULJ23_0157, smu:SMU_1742c, bson:S101395_02058, smu:SMU_1417c, smu:SMU_1746c, ppsc:EHS13_15185, smut:SMUGS5_07875, smut:SMUGS5_07865